A KEGG organism pathway
Organism: Cupriavidus necator H16 (Prokaryotes > Bacteria > Betaproteobacteria > Cupriavidus)
The steps and any description are KEGG's general ones. This genome's genes are matched to them by orthology.

Genes
* cysE (H16_A1216): serine acetyltransferase [K00640; EC 2.3.1.30]
* h16_A0699 (H16_A0699): exopolysaccharide production protein ExoZ [K16568]

This pathway is Exopolysaccharide biosynthesis - Cupriavidus necator H16.
KEGG pathway reh00543
Class: Metabolism > Glycan biosynthesis and metabolism

Extracellular polysaccharides or exopolysaccharides (EPS) are diverse macromolecules synthesized by microorganisms and secreted into the surrounding environment. Major parts of biofilms for bacterial communities are formed by exopolysaccharides, such as colonic acid, alginate, Psl polysaccharide, poly-N-acetyl-glucosamine and vibrio polysaccharide. Other examples of EPSs include amylovoran and stewartan in plant-pathogenic bacteria, as well as industrially used xanthan.
